GCA_900447045.1 (dienerlab/2026_strain_course): glycine cleavage
Organism: an organism or community that the file does not name
7 reactions and 2 genes.

1. pyruvate:NAD+ 2-oxidoreductase (CoA-acetylating), EC 1.2.1.104
   Pyruvate + NAD + CoA => CO2 + NADH + Acetyl-CoA  (cytosol)
   Genes: UAWH01000014_1_114 or UAWH01000014_1_933

2. glycine synthase, EC 1.8.1.4
   NAD + Glycine + Tetrahydrofolate => CO2 + NH3 + NADH + 5-10-Methylenetetrahydrofolate  (cytosol)
   Genes: UAWH01000014_1_933

3. Dihydrolipoamide:NAD+ oxidoreductase, EC 1.8.1.4
   NAD + Dihydrolipoamide <=> H+ + NADH + Lipoamide  (cytosol)
   Genes: UAWH01000014_1_933

4. 2-oxoadipate dehydrogenase complex, EC 1.8.1.4
   H+ + NAD + CoA + 2-Oxoadipate => CO2 + NADH + Glutaryl-CoA  (cytosol)
   Genes: UAWH01000014_1_933

5. dihydrolipoylprotein:NAD+ oxidoreductase, EC 1.8.1.4
   NAD + Dihydrolipolprotein <=> H+ + NADH + Lipoylprotein  (cytosol)
   Genes: UAWH01000014_1_933

6. 2-Oxoglutarate dehydrogenase complex, EC 1.8.1.4
   NAD + 2-Oxoglutarate + CoA => CO2 + NADH + Succinyl-CoA  (cytosol)
   Genes: UAWH01000014_1_933

7. enzyme N6-(dihydrolipoyl)lysine:NAD+ oxidoreductase, EC 1.8.1.4
   NAD + Dihydrolipoamide-E <=> H+ + NADH + Enzyme N6-(lipoyl)lysine  (cytosol)
   Genes: UAWH01000014_1_933

Genes: UAWH01000014_1_114, UAWH01000014_1_933